Alanine and aspartate metabolism in Staphylococcus epidermidis NIH08001
Subsystem of AGORA2 Staphylococcus epidermidis NIH08001, a genome-scale metabolic model of Staphylococcus epidermidis NIH08001, version 2.01. It holds 11 reactions and 9 genes.

- L-alanine + Water + Nicotinamide adenine dinucleotide -> proton + Nicotinamide adenine dinucleotide - reduced + Ammonium + Pyruvate in the cytosol. L-alanine dehydrogenase (EC 1.4.1.1), encoded by 1155135.3.115.peg.
- 2-methyl-3-oxopropanoate + L-alanine <-> (S)-3-aminoisobutyric acid + Pyruvate in the cytosol. ala-L[c]:3-oxopropanoate aminotransferase (EC 2.6.1.18), encoded by dat [WP_001830829.1].
- L-alanine <-> D-alanine in the cytosol. Alanine Racemase (EC 5.1.1.1), encoded by 1155135.3.2266.peg.
- 2 D-alanine + ATP -> ADP + D-Alanyl-D-alanine + proton + hydrogenphosphate in the cytosol. D-alanine--D-alanine ligase (EC 6.3.2.4), no gene assigned.
- 4-hydroxy-2-oxoglutarate(2-) + D-aspartate <-> erythro-4-hydroxy-L-glutamate(1-) + Oxaloacetate in the cytosol. D-Aspartate:2-oxoglutarate aminotransferase, encoded by dat [WP_001830829.1].
- 2-Oxoglutarate + L-aspartate <-> L-glutamate + Oxaloacetate in the cytosol. Aspartate Transaminase (EC 2.6.1.1), encoded by 1155135.3.2157.peg.
- N-acetyl-L-aspartate(2-) + Water -> Acetate + L-aspartate in the cytosol. N-Acetyl-L-Aspartate Amidohydrolase (EC 3.5.1.15), encoded by HMPREF1390_RS01435.
- L-aspartate + ATP + L-citrulline -> AMP + N(omega)-(L-Arginino)succinate + proton + Diphosphate in the cytosol. Argininosuccinate Synthase (EC 6.3.4.5), encoded by 1155135.3.820_23.peg.
- N(omega)-(L-Arginino)succinate <-> L-arginine + Fumarate in the cytosol. Argininosuccinate Lyase (EC 4.3.2.1), encoded by 1155135.3.2121_25.peg or 1155135.3.821_26.peg.
- L-aspartate + ATP + L-glutamine + Water -> AMP + L-asparagine + L-glutamate + proton + Diphosphate in the cytosol. Asparagine Synthase (Glutamine-Hydrolysing) (EC 6.3.5.4), no gene assigned.
- L-asparagine + Water -> L-aspartate + Ammonium in the cytosol. L-Asparagine Amidohydrolase / Cyanoamino Acid Metabolism / Nitrogen Metabolism Ec:3.5.1.1 Ec:3.5.1.38, encoded by 1155135.3.328_15.peg.

Genes: 1155135.3.115.peg, 1155135.3.2266.peg, 1155135.3.2121_25.peg, 1155135.3.821_26.peg, 1155135.3.820_23.peg, 1155135.3.2157.peg, dat, HMPREF1390_RS01435, 1155135.3.328_15.peg